A KEGG organism pathway
Organism: Comamonas endophytica (Prokaryotes > Bacteria > Betaproteobacteria > Comamonas) (part 3 of 7)
Projected from a reference pathway through KEGG orthologs, so not all of it need apply to this organism.

## Reaction sequence 28
3. Precursor Z <=> Molybdopterin. Precursor Z + 2 Thiocarboxy-[sulfur-carrier protein] <=> Molybdopterin + 2 Sulfur-carrier protein (R09395, EC 2.8.1.12). Catalysed by molybdopterin synthase catalytic subunit: M9799_04060.
4. Molybdopterin <=> Adenylated molybdopterin. ATP + Molybdopterin <=> Diphosphate + Adenylated molybdopterin (R09726, EC 2.7.7.75). Catalysed by molybdopterin adenylyltransferase: mog (M9799_13130).
5. Adenylated molybdopterin <=> Molybdoenzyme molybdenum cofactor. Adenylated molybdopterin + Molybdate <=> Molybdoenzyme molybdenum cofactor + AMP + H2O (R09735, EC 2.10.1.1). Catalysed by molybdopterin molybdotransferase: M9799_02570, M9799_04090.

## Reaction sequence 29
1. IMP <=> N6-(1,2-Dicarboxyethyl)-AMP. GTP + IMP + L-Aspartate <=> GDP + Orthophosphate + N6-(1,2-Dicarboxyethyl)-AMP (R01135, EC 6.3.4.4). Catalysed by adenylosuccinate synthase: M9799_03315.
2. N6-(1,2-Dicarboxyethyl)-AMP <=> AMP. N6-(1,2-Dicarboxyethyl)-AMP <=> Fumarate + AMP (R01083, EC 4.3.2.2). Catalysed by adenylosuccinate lyase: purB.
3. AMP <=> ADP. ATP + AMP <=> 2 ADP (R00127, EC 2.7.4.3). Catalysed by adenylate kinase: adk (M9799_15770).
4. ADP <=> ATP. ATP + NDP <=> ADP + Nucleoside triphosphate (R00331, EC 2.7.4.6). Catalysed by nucleoside-diphosphate kinase: ndk.

## Reaction sequence 30
1. D-Ribulose 5-phosphate <=> D-Arabinose 5-phosphate. D-Arabinose 5-phosphate <=> D-Ribulose 5-phosphate (R01530, EC 5.3.1.13). Catalysed by arabinose-5-phosphate isomerase: M9799_08570.
2. D-Arabinose 5-phosphate <=> 3-Deoxy-D-manno-octulosonate 8-phosphate. 3-Deoxy-D-manno-octulosonate 8-phosphate + Orthophosphate <=> Phosphoenolpyruvate + D-Arabinose 5-phosphate + H2O (R03254, EC 2.5.1.55). Catalysed by 2-dehydro-3-deoxyphosphooctonate aldolase (KDO 8-P synthase): kdsA (M9799_03695).
3. 3-Deoxy-D-manno-octulosonate 8-phosphate <=> 3-Deoxy-D-manno-octulosonate. 3-Deoxy-D-manno-octulosonate 8-phosphate + H2O <=> 3-Deoxy-D-manno-octulosonate + Orthophosphate (R03350, EC 3.1.3.45). Catalysed by 3-deoxy-D-manno-octulosonate 8-phosphate phosphatase (KDO 8-P phosphatase): M9799_08575.
4. 3-Deoxy-D-manno-octulosonate <=> CMP-3-deoxy-D-manno-octulosonate. CTP + 3-Deoxy-D-manno-octulosonate <=> Diphosphate + CMP-3-deoxy-D-manno-octulosonate (R03351, EC 2.7.7.38). Catalysed by 3-deoxy-manno-octulosonate cytidylyltransferase (CMP-KDO synthetase): kdsB (M9799_15780).

## Reaction sequence 31
1. Glycine + Lipoylprotein <=> [Protein]-S8-aminomethyldihydrolipoyllysine + CO2 (R03425, EC 1.4.4.2). Catalysed by glycine cleavage system P protein (glycine dehydrogenase): gcvP (M9799_00675).
2. [Protein]-S8-aminomethyldihydrolipoyllysine + Tetrahydrofolate <=> Dihydrolipoylprotein + 5,10-Methylenetetrahydrofolate + Ammonia (R04125, EC 2.1.2.10). Catalysed by glycine cleavage system T protein (aminomethyltransferase): gcvT (M9799_00665).
3. Dihydrolipoylprotein <=> Lipoylprotein. Dihydrolipoylprotein + NAD+ <=> Lipoylprotein + NADH + H+ (R03815, EC 1.8.1.4). Catalysed by dihydrolipoyl dehydrogenase: lpdA, M9799_15970.
4. From the substrate of step 2: Glycine + Tetrahydrofolate <=> Ammonia + 5,10-Methylenetetrahydrofolate. Glycine + Tetrahydrofolate + NAD+ <=> 5,10-Methylenetetrahydrofolate + Ammonia + CO2 + NADH + H+ (R01221, EC 1.4.1.27). Catalysed by glycine cleavage system P protein (glycine dehydrogenase): gcvP; dihydrolipoyl dehydrogenase: lpdA, M9799_15970; glycine cleavage system T protein (aminomethyltransferase): gcvT; glycine cleavage system H protein: gcvH (M9799_00670).

## Reaction sequence 32
1. 3-Methyl-2-oxobutanoic acid + Acetyl-CoA <=> alpha-Isopropylmalate. alpha-Isopropylmalate + CoA <=> Acetyl-CoA + 3-Methyl-2-oxobutanoic acid + H2O (R01213, EC 2.3.3.13). Catalysed by 2-isopropylmalate synthase: leuA (M9799_02460).
2. alpha-Isopropylmalate => (2R,3S)-3-Isopropylmalate. alpha-Isopropylmalate <=> 2-Isopropylmaleate + H2O (R03968, EC 4.2.1.33). Catalysed by 3-isopropylmalate/(R)-2-methylmalate dehydratase large subunit: leuC (M9799_04180), M9799_08130, M9799_11830, M9799_16985, M9799_19720; 3-isopropylmalate/(R)-2-methylmalate dehydratase small subunit: leuD (M9799_04185), M9799_11825, M9799_16990, M9799_19725. Then: (2R,3S)-3-Isopropylmalate <=> 2-Isopropylmaleate + H2O (R04001, EC 4.2.1.33). Catalysed by 3-isopropylmalate/(R)-2-methylmalate dehydratase large subunit: leuC, M9799_08130, M9799_11830, M9799_16985, M9799_19720; 3-isopropylmalate/(R)-2-methylmalate dehydratase small subunit: leuD, M9799_11825, M9799_16990, M9799_19725.
3. (2R,3S)-3-Isopropylmalate <=> 4-Methyl-2-oxopentanoate. (2R,3S)-3-Isopropylmalate + NAD+ <=> (2S)-2-Isopropyl-3-oxosuccinate + NADH + H+ (R04426, EC 1.1.1.85). Catalysed by 3-isopropylmalate dehydrogenase: leuB (M9799_04190). Then: 4-Methyl-2-oxopentanoate + CO2 <=> (2S)-2-Isopropyl-3-oxosuccinate (R01652). Non-enzymatic.

## Reaction sequence 33 (genes listed for only part of it)
1. Acetyl-CoA <=> Malonyl-CoA. ATP + Acetyl-CoA + HCO3- <=> ADP + Orthophosphate + Malonyl-CoA (R00742, EC 6.4.1.2). Catalysed by acetyl-CoA carboxylase, biotin carboxylase subunit: accC (M9799_10805); acetyl-CoA carboxylase carboxyl transferase subunit alpha: M9799_13715; acetyl-CoA carboxylase carboxyl transferase subunit beta: accD (M9799_04235); acetyl-CoA carboxylase biotin carboxyl carrier protein: accB (M9799_10800); acetyl-CoA/propionyl-CoA/long-chain acyl-CoA carboxylase, biotin carboxylase, biotin carboxyl carrier protein: M9799_01220.
2. Malonyl-CoA <=> Malonyl-[acyl-carrier protein]. Malonyl-CoA + Acyl-carrier protein <=> CoA + Malonyl-[acyl-carrier protein] (R01626, EC 2.3.1.39). Catalysed by [acyl-carrier-protein] S-malonyltransferase: fabD (M9799_04355).
3. From the substrate of step 1: Acetyl-CoA <=> Acetyl-[acyl-carrier protein]. Reaction R01624. No gene is listed for this step.
4. Acetyl-[acyl-carrier protein] + Malonyl-[acyl-carrier protein] <=> Acetoacetyl-[acp]. Reaction R04355 (fabB, fabF), as in step 1 of reaction sequence 1.
* Alternative to steps 3-4: Acetyl-CoA + Malonyl-[acyl-carrier protein] <=> Acetoacetyl-[acp]. Acetyl-CoA + Malonyl-[acyl-carrier protein] <=> Acetoacetyl-[acp] + CoA + CO2 (R10707, EC 2.3.1.180). Catalysed by 3-oxoacyl-[acyl-carrier-protein] synthase III: M9799_04360.

## Reaction sequence 34
1. D-Glucose 1-phosphate <=> dTDP-glucose. dTTP + D-Glucose 1-phosphate <=> Diphosphate + dTDP-glucose (R02328, EC 2.7.7.24). Catalysed by glucose-1-phosphate thymidylyltransferase: rfbA (M9799_10380).
2. dTDP-glucose <=> dTDP-4-oxo-6-deoxy-D-glucose. dTDP-glucose <=> dTDP-4-oxo-6-deoxy-D-glucose + H2O (R06513, EC 4.2.1.46). Catalysed by dTDP-glucose 4,6-dehydratase: rfbB (M9799_10370).
3. dTDP-4-oxo-6-deoxy-D-glucose <=> dTDP-4-dehydro-beta-L-rhamnose (R06514, EC 5.1.3.13). Catalysed by dTDP-4-dehydrorhamnose 3,5-epimerase: rfbC (M9799_10385).
4. dTDP-4-dehydro-beta-L-rhamnose <=> dTDP-L-rhamnose. dTDP-L-rhamnose + NADP+ <=> dTDP-4-dehydro-beta-L-rhamnose + NADPH + H+ (R02777, EC 1.1.1.133). Catalysed by dTDP-4-dehydrorhamnose reductase: rfbD (M9799_10375).

## Reaction sequence 35
1. Octanoyl-[acp] <=> [Lipoyl-carrier protein E2]-N6-octanoyl-L-lysine. Octanoyl-[acp] + Lipoyl-carrier protein E2 <=> [Lipoyl-carrier protein E2]-N6-octanoyl-L-lysine + Acyl-carrier protein (R12427, EC 2.3.1.181). Catalysed by lipoyl(octanoyl) transferase: lipB (M9799_07245).
2. [Lipoyl-carrier protein E2]-N6-octanoyl-L-lysine <=> Enzyme N6-(dihydrolipoyl)lysine. [Lipoyl-carrier protein E2]-N6-octanoyl-L-lysine + [Fe-S] cluster scaffold protein carrying a [4Fe-4S]2+ cluster + 2 S-Adenosyl-L-methionine + 2 Reduced [2Fe-2S] ferredoxin + 8 H+ <=> Enzyme N6-(dihydrolipoyl)lysine + [Fe-S] cluster scaffold protein + 2 Hydrogen sulfide + 4 Fe2+ + 2 L-Methionine + 2 5'-Deoxyadenosine + 2 Oxidized [2Fe-2S] ferredoxin (R12423, EC 2.8.1.8). Catalysed by lipoyl synthase: lipA (M9799_07250).
3. From the substrate of step 1: Octanoyl-[acp] <=> [Glycine cleavage system H]-N6-octanoyl-L-lysine. Octanoyl-[acp] + Glycine cleavage system H <=> [Glycine cleavage system H]-N6-octanoyl-L-lysine + Acyl-carrier protein (R12428, EC 2.3.1.181). Catalysed by lipoyl(octanoyl) transferase: lipB.
4. [Glycine cleavage system H]-N6-octanoyl-L-lysine <=> Dihydrolipoylprotein. [Glycine cleavage system H]-N6-octanoyl-L-lysine + [Fe-S] cluster scaffold protein carrying a [4Fe-4S]2+ cluster + 2 S-Adenosyl-L-methionine + 2 Reduced [2Fe-2S] ferredoxin + 8 H+ <=> Dihydrolipoylprotein + [Fe-S] cluster scaffold protein + 2 Hydrogen sulfide + 4 Fe2+ + 2 L-Methionine + 2 5'-Deoxyadenosine + 2 Oxidized [2Fe-2S] ferredoxin (R12424, EC 2.8.1.8). Catalysed by lipoyl synthase: lipA.

## Reaction sequence 36
1. GMP <=> Guanosine. GMP + H2O <=> Guanosine + Orthophosphate (R01227, EC 3.1.3.5). Catalysed by 5'/3'-nucleotidase: surE; 5'-nucleotidase / UDP-sugar diphosphatase: M9799_01430.
2. Guanosine <=> Guanine. Guanosine + Orthophosphate <=> Guanine + alpha-D-Ribose 1-phosphate (R02147, EC 2.4.2.1). Catalysed by purine-nucleoside/S-methyl-5'-thioadenosine phosphorylase / adenosine deaminase: pgeF; purine/pyrimidine-nucleoside phosphorylase: M9799_14485.
3. Guanine <=> Xanthine. Guanine + H2O <=> Xanthine + Ammonia (R01676, EC 3.5.4.3). Catalysed by guanine deaminase: guaD (M9799_12540), guaD (M9799_13920).
4. Xanthine <=> Urate. Reaction R02103 (M9799_18045, M9799_18040, xdhA, xdhB, paoA), as in step 7 of reaction sequence 21.

## Reaction sequence 37
1. 1,6-Anhydro-N-acetyl-beta-muramate <=> N-Acetylmuramic acid 6-phosphate. ATP + 1,6-Anhydro-N-acetyl-beta-muramate + H2O <=> ADP + N-Acetylmuramic acid 6-phosphate (R12755, EC 2.7.1.170). Catalysed by anhydro-N-acetylmuramic acid kinase: M9799_06255.
2. N-Acetylmuramic acid 6-phosphate <=> N-Acetylmuramate. N-Acetylmuramic acid 6-phosphate + H2O <=> N-Acetylmuramate + Orthophosphate (R11785, EC 3.1.3.105). Catalysed by N-acetyl-D-muramate 6-phosphate phosphatase: M9799_14750.
3. N-Acetylmuramate <=> N-Acetylmuramic acid alpha-1-phosphate. N-Acetylmuramate + ATP <=> N-Acetylmuramic acid alpha-1-phosphate + ADP (R11024, EC 2.7.1.221). Catalysed by N-acetylmuramate 1-kinase: M9799_08630.
4. N-Acetylmuramic acid alpha-1-phosphate <=> UDP-N-acetylmuramate. N-Acetylmuramic acid alpha-1-phosphate + UTP <=> UDP-N-acetylmuramate + Diphosphate (R11025, EC 2.7.7.99). Catalysed by N-acetyl-alpha-D-muramate 1-phosphate uridylyltransferase: M9799_09115.

## Reaction sequence 38
1. Lycopene <=> gamma-Carotene (R05341, EC 5.5.1.19). Catalysed by lycopene beta-cyclase: crtY (M9799_18915).
2. gamma-Carotene <=> beta-Carotene (R03824, EC 5.5.1.19). Catalysed by lycopene beta-cyclase: crtY.
3. beta-Carotene => beta-Cryptoxanthin. beta-Carotene + 2 Reduced ferredoxin + H+ + Oxygen <=> beta-Cryptoxanthin + 2 Oxidized ferredoxin + H2O (R07558, EC 1.14.15.24). Catalysed by beta-carotene 3-hydroxylase: M9799_18900.
4. beta-Cryptoxanthin => Zeaxanthin. beta-Cryptoxanthin + 2 Reduced ferredoxin + H+ + Oxygen <=> Zeaxanthin + 2 Oxidized ferredoxin + H2O (R07559, EC 1.14.15.24). Catalysed by beta-carotene 3-hydroxylase: M9799_18900.

## Reaction sequence 39
1. 3-Phospho-D-glycerate <=> 3-Phosphonooxypyruvate. 3-Phospho-D-glycerate + NAD+ <=> 3-Phosphonooxypyruvate + NADH + H+ (R01513, EC 1.1.1.95). Catalysed by D-3-phosphoglycerate dehydrogenase / 2-oxoglutarate reductase: M9799_00375, serA (M9799_04950), M9799_07750, M9799_15245, M9799_16790.
2. 3-Phosphonooxypyruvate <=> O-Phospho-L-serine. O-Phospho-L-serine + 2-Oxoglutarate <=> 3-Phosphonooxypyruvate + L-Glutamate (R04173, EC 2.6.1.52). Catalysed by phosphoserine aminotransferase: serC (M9799_14730).
3. O-Phospho-L-serine <=> L-Serine. O-Phospho-L-serine + H2O <=> L-Serine + Orthophosphate (R00582, EC 3.1.3.3). Catalysed by phosphoserine phosphatase: serB (M9799_01845).

## Reaction sequence 40
1. Chorismate <=> Prephenate (R01715, EC 5.4.99.5). Catalysed by chorismate mutase / prephenate dehydratase: pheA (M9799_14725).
2. Prephenate <=> Phenylpyruvate. Prephenate <=> Phenylpyruvate + H2O + CO2 (R01373, EC 4.2.1.51). Catalysed by chorismate mutase / prephenate dehydratase: pheA.
3. Phenylpyruvate <=> L-Phenylalanine. L-Phenylalanine + 2-Oxoglutarate <=> Phenylpyruvate + L-Glutamate (R00694, EC 2.6.1.57, 2.6.1.9). Catalysed by histidinol-phosphate aminotransferase: M9799_01980, M9799_05500; aromatic-amino-acid transaminase: M9799_16025.

## Reaction sequence 41
1. Chorismate <=> Prephenate. Reaction R01715 (pheA), as in step 1 of reaction sequence 40.
2. Prephenate <=> 3-(4-Hydroxyphenyl)pyruvate. Prephenate + NAD+ <=> 3-(4-Hydroxyphenyl)pyruvate + CO2 + NADH + H+ (R01728, EC 1.3.1.12). Catalysed by prephenate dehydrogenase: M9799_14720.
3. 3-(4-Hydroxyphenyl)pyruvate <=> L-Tyrosine. L-Tyrosine + 2-Oxoglutarate <=> 3-(4-Hydroxyphenyl)pyruvate + L-Glutamate (R00734, EC 2.6.1.57, 2.6.1.9). Catalysed by histidinol-phosphate aminotransferase: M9799_01980, M9799_05500; aromatic-amino-acid transaminase: M9799_16025.

## Reaction sequence 42
1. L-Glutamate <=> L-Glutamyl 5-phosphate. ATP + L-Glutamate <=> ADP + L-Glutamyl 5-phosphate (R00239, EC 2.7.2.11). Catalysed by glutamate 5-kinase: proB (M9799_05210).
2. L-Glutamyl 5-phosphate <=> L-Glutamate 5-semialdehyde. L-Glutamate 5-semialdehyde + Orthophosphate + NADP+ <=> L-Glutamyl 5-phosphate + NADPH + H+ (R03313, EC 1.2.1.41). Catalysed by glutamate-5-semialdehyde dehydrogenase: M9799_09275.
3. L-Glutamate 5-semialdehyde <=> (S)-1-Pyrroline-5-carboxylate. L-Glutamate 5-semialdehyde <=> (S)-1-Pyrroline-5-carboxylate + H2O (R03314). Non-enzymatic.
4. (S)-1-Pyrroline-5-carboxylate <=> L-Proline. L-Proline + NADP+ <=> (S)-1-Pyrroline-5-carboxylate + NADPH + H+ (R01251, EC 1.5.1.2). Catalysed by pyrroline-5-carboxylate reductase: proC (M9799_09560).

## Reaction sequence 43
1. Nitrate <=> Nitrite. Nitrite + Acceptor + H2O <=> Nitrate + Reduced acceptor (R00798, EC 1.7.99.-). Catalysed by assimilatory nitrate reductase catalytic subunit: M9799_15095.
2. Nitrite <=> Ammonia. Ammonia + 3 NAD+ + 2 H2O <=> Nitrite + 3 NADH + 3 H+ (R00787, EC 1.7.1.4). Catalysed by nitrite reductase [NAD(P)H] small subunit: M9799_15100; nitrite reductase [NAD(P)H] large subunit: nirB (M9799_15105). Alternatively: Ammonia + 3 NADP+ + 2 H2O <=> Nitrite + 3 NADPH + 3 H+ (R00789, EC 1.7.1.4). Catalysed by nitrite reductase [NAD(P)H] small subunit: M9799_15100; nitrite reductase [NAD(P)H] large subunit: nirB.

## Reaction sequence 44
1. Phosphatidate <=> CDP-diacylglycerol. CTP + Phosphatidate <=> Diphosphate + CDP-diacylglycerol (R01799, EC 2.7.7.41). Catalysed by phosphatidate cytidylyltransferase: M9799_02830.
2. CDP-diacylglycerol <=> Phosphatidylserine. CDP-diacylglycerol + L-Serine <=> CMP + Phosphatidylserine (R01800, EC 2.7.8.8). Catalysed by CDP-diacylglycerol---serine O-phosphatidyltransferase: pssA (M9799_02465).
3. Phosphatidylserine <=> Phosphatidylethanolamine. Phosphatidylserine <=> Phosphatidylethanolamine + CO2 (R02055, EC 4.1.1.65). Catalysed by phosphatidylserine decarboxylase: asd (M9799_00995).

## Reaction sequence 45
1. Carbamoyl phosphate + L-Ornithine <=> L-Citrulline. Carbamoyl phosphate + L-Ornithine <=> Orthophosphate + L-Citrulline (R01398, EC 2.1.3.3). Catalysed by ornithine carbamoyltransferase: argF (M9799_12675).
2. L-Citrulline + L-Aspartate <=> N-(L-Arginino)succinate. ATP + L-Citrulline + L-Aspartate <=> AMP + Diphosphate + N-(L-Arginino)succinate (R01954, EC 6.3.4.5). Catalysed by argininosuccinate synthase: argG (M9799_14480).
3. N-(L-Arginino)succinate <=> L-Arginine + Fumarate. N-(L-Arginino)succinate <=> Fumarate + L-Arginine (R01086, EC 4.3.2.1). Catalysed by argininosuccinate lyase: argH (M9799_04485), M9799_08160, M9799_08165.

## Reaction sequence 46
1. D-Fructose 6-phosphate <=> D-Mannose 6-phosphate. D-Mannose 6-phosphate <=> D-Fructose 6-phosphate (R00772, EC 5.3.1.8). Catalysed by mannose-1-phosphate guanylyltransferase / mannose-6-phosphate isomerase: M9799_08365.
2. D-Mannose 6-phosphate <=> D-Mannose 1-phosphate (R01818, EC 5.4.2.8). Catalysed by phosphomannomutase: M9799_08315, M9799_16255.
3. D-Mannose 1-phosphate <=> GDP-mannose. GTP + D-Mannose 1-phosphate <=> Diphosphate + GDP-mannose (R00885, EC 2.7.7.13). Catalysed by mannose-1-phosphate guanylyltransferase / mannose-6-phosphate isomerase: M9799_08365.

## Reaction sequence 47
1. GDP-mannose <=> GDP-4-dehydro-6-deoxy-D-mannose. GDP-mannose <=> GDP-4-dehydro-6-deoxy-D-mannose + H2O (R00888, EC 4.2.1.47). Catalysed by GDPmannose 4,6-dehydratase: gmd (M9799_08320).
2. GDP-4-dehydro-6-deoxy-D-mannose <=> GDP-6-deoxy-D-talose. GDP-6-deoxy-D-talose + NAD+ <=> GDP-4-dehydro-6-deoxy-D-mannose + NADH + H+ (R03396, EC 1.1.1.135). Catalysed by GDP-6-deoxy-D-talose 4-dehydrogenase: M9799_08310. Alternatively: GDP-6-deoxy-D-talose + NADP+ <=> GDP-4-dehydro-6-deoxy-D-mannose + NADPH + H+ (R03398, EC 1.1.1.135). Catalysed by GDP-6-deoxy-D-talose 4-dehydrogenase: M9799_08310.

## Reaction sequence 48
1. L-Serine <=> O-Acetyl-L-serine. L-Serine + Acetyl-CoA <=> O-Acetyl-L-serine + CoA (R00586, EC 2.3.1.30). Catalysed by serine O-acetyltransferase: cysE (M9799_13085), M9799_14415.
2. O-Acetyl-L-serine + Hydrogen sulfide <=> L-Cysteine. O-Acetyl-L-serine + Hydrogen sulfide <=> L-Cysteine + Acetate (R00897, EC 2.5.1.47). Catalysed by cysteine synthase: cysK (M9799_10560).

## Reaction sequence 49
1. L-Glutamate <=> gamma-L-Glutamyl-L-cysteine. ATP + L-Glutamate + L-Cysteine <=> ADP + Orthophosphate + gamma-L-Glutamyl-L-cysteine (R00894, EC 6.3.2.2). Catalysed by glutamate---cysteine ligase: gshA (M9799_09290), gshA (M9799_13525); glutamate---cysteine ligase / carboxylate-amine ligase: M9799_09450.
2. gamma-L-Glutamyl-L-cysteine <=> Glutathione. ATP + gamma-L-Glutamyl-L-cysteine + Glycine <=> ADP + Orthophosphate + Glutathione (R00497, EC 6.3.2.3). Catalysed by glutathione synthase: gshB (M9799_09300).

## Reaction sequence 50
1. L-Proline <=> (S)-1-Pyrroline-5-carboxylate. L-Proline + Quinone <=> (S)-1-Pyrroline-5-carboxylate + Hydroquinone (R01253, EC 1.5.5.2). Catalysed by RHH-type transcriptional regulator, proline utilization regulon repressor / proline dehydrogenase / delta 1-pyrroline-5-carboxylate dehydrogenase: putA (M9799_15110), putA (M9799_15220).
2. (S)-1-Pyrroline-5-carboxylate <=> L-Glutamate 5-semialdehyde. L-Glutamate 5-semialdehyde <=> (S)-1-Pyrroline-5-carboxylate + H2O (R03314). Non-enzymatic.
3. L-Glutamate 5-semialdehyde <=> L-Glutamate. L-Glutamate 5-semialdehyde + NADP+ + H2O <=> L-Glutamate + NADPH + H+ (R13148, EC 1.2.1.88). Catalysed by RHH-type transcriptional regulator, proline utilization regulon repressor / proline dehydrogenase / delta 1-pyrroline-5-carboxylate dehydrogenase: putA.

## Reaction sequence 51
1. UDP-glucose <=> UDP-alpha-D-galactose (R00291, EC 5.1.3.2). Catalysed by UDP-glucose 4-epimerase: galE (M9799_05475).
2. UDP-alpha-D-galactose <=> UDP-alpha-D-galactofuranose (R00505, EC 5.4.99.9). Catalysed by UDP-galactopyranose mutase: glf (M9799_17155), glf (M9799_19890).

## Reaction sequence 52
1. Uroporphyrinogen III <=> Precorrin 2. 2 S-Adenosyl-L-methionine + Uroporphyrinogen III <=> 2 S-Adenosyl-L-homocysteine + Precorrin 2 (R03194, EC 2.1.1.107). Catalysed by uroporphyrin-III C-methyltransferase: cobA (M9799_13165), cobA (M9799_15090); uroporphyrin-III C-methyltransferase: M9799_12945.
2. Precorrin 2 <=> Precorrin 3A. S-Adenosyl-L-methionine + Precorrin 2 <=> S-Adenosyl-L-homocysteine + Precorrin 3A + H+ (R03948, EC 2.1.1.130). Catalysed by precorrin-2/cobalt-factor-2 C20-methyltransferase: cobI (M9799_12105).
3. Precorrin 3A <=> Precorrin 3B. Precorrin 3A + Oxygen + NADH + H+ <=> Precorrin 3B + NAD+ + H2O (R05217, EC 1.14.13.83). Catalysed by precorrin-3B synthase: M9799_12095.
4. Precorrin 3B <=> Precorrin 4. S-Adenosyl-L-methionine + Precorrin 3B <=> S-Adenosyl-L-homocysteine + Precorrin 4 (R05180, EC 2.1.1.131). Catalysed by precorrin-3B C17-methyltransferase / cobalt-factor III methyltransferase: cobJ (M9799_12110).
5. Precorrin 4 <=> Precorrin 5. S-Adenosyl-L-methionine + Precorrin 4 <=> S-Adenosyl-L-homocysteine + Precorrin 5 (R05181, EC 2.1.1.133). Catalysed by precorrin-4/cobalt-precorrin-4 C11-methyltransferase: cobM (M9799_12130).
6. Precorrin 5 <=> Precorrin 6X. Precorrin 6X + Acetate + S-Adenosyl-L-homocysteine <=> Precorrin 5 + S-Adenosyl-L-methionine + H2O (R05219, EC 2.1.1.152). Catalysed by precorrin-6A synthase: cobF (M9799_12135).
7. Precorrin 6X <=> Precorrin 6Y. Precorrin 6Y + NADP+ <=> Precorrin 6X + NADPH + H+ (R05150, EC 1.3.1.54). Catalysed by precorrin-6A/cobalt-precorrin-6A reductase: M9799_12115.
8. Precorrin 6Y <=> Precorrin 8X. 2 S-Adenosyl-L-methionine + Precorrin 6Y <=> 2 S-Adenosyl-L-homocysteine + Precorrin 8X + CO2 (R05149, EC 2.1.1.132). Catalysed by precorrin-6B C5,15-methyltransferase / cobalt-precorrin-6B C5,C15-methyltransferase: cbiE (M9799_12120).
9. Precorrin 8X <=> Hydrogenobyrinate (R05177, EC 5.4.99.61). Catalysed by precorrin-8X/cobalt-precorrin-8 methylmutase: M9799_12100.
10. Hydrogenobyrinate <=> Hydrogenobyrinate a,c diamide. Hydrogenobyrinate + 2 L-Glutamine + 2 ATP + 2 H2O <=> Hydrogenobyrinate a,c diamide + 2 Orthophosphate + 2 L-Glutamate + 2 ADP (R05224, EC 6.3.5.9). Catalysed by cobyrinic acid a,c-diamide synthase: M9799_00050, M9799_02015.
11. Hydrogenobyrinate a,c diamide <=> Cob(II)yrinate a,c diamide. Hydrogenobyrinate a,c diamide + Cobalt ion + ATP + H2O <=> Cob(II)yrinate a,c diamide + Orthophosphate + ADP + H+ (R05227, EC 6.6.1.2). Catalysed by cobaltochelatase CobN: cobN (M9799_17555).

## Reaction sequence 53 (genes listed for only part of it)
1. Uroporphyrinogen III <=> Precorrin 2. Reaction R03194 (cobA, M9799_12945), as in step 1 of reaction sequence 52.
2. Precorrin 2 <=> Sirohydrochlorin. Reaction R03947. No gene is listed for this step.
3. Sirohydrochlorin <=> Cobalt-sirohydrochlorin. Sirohydrochlorin + Cobalt ion <=> Cobalt-sirohydrochlorin + 2 H+ (R05807, EC 4.99.1.3). Catalysed by sirohydrochlorin cobaltochelatase: M9799_00405, M9799_16820.
4. Cobalt-sirohydrochlorin <=> Cobalt-factor III. Cobalt-sirohydrochlorin + S-Adenosyl-L-methionine <=> Cobalt-factor III + S-Adenosyl-L-homocysteine (R05808, EC 2.1.1.151). Catalysed by precorrin-2/cobalt-factor-2 C20-methyltransferase: cobI.
5. Cobalt-factor III <=> Cobalt-precorrin 4. S-Adenosyl-L-methionine + Cobalt-factor III + Reduced acceptor <=> S-Adenosyl-L-homocysteine + Cobalt-precorrin 4 + Acceptor (R11580, EC 2.1.1.272). Catalysed by precorrin-3B C17-methyltransferase / cobalt-factor III methyltransferase: cobJ.
6. Cobalt-precorrin 4 <=> Cobalt-precorrin 5A. Cobalt-precorrin 4 + S-Adenosyl-L-methionine <=> Cobalt-precorrin 5A + S-Adenosyl-L-homocysteine (R05810, EC 2.1.1.271). Catalysed by precorrin-4/cobalt-precorrin-4 C11-methyltransferase: cobM.
7. Cobalt-precorrin 5A <=> Cobalt-precorrin 5B. Cobalt-precorrin 5A + H2O <=> Cobalt-precorrin 5B + Acetaldehyde (R07772, EC 3.7.1.12). Catalysed by cobalt-precorrin 5A hydrolase: M9799_12125.
8. Cobalt-precorrin 5B <=> Cobalt-precorrin 6. Reaction R07773. No gene is listed for this step.
9. Cobalt-precorrin 6 <=> Cobalt-dihydro-precorrin 6. Cobalt-precorrin 6 + NADH + H+ <=> Cobalt-dihydro-precorrin 6 + NAD+ (R05812, EC 1.3.1.106). Catalysed by precorrin-6A/cobalt-precorrin-6A reductase: M9799_12115.
10. Cobalt-dihydro-precorrin 6 <=> Cobalt-precorrin 7. Cobalt-dihydro-precorrin 6 + S-Adenosyl-L-methionine <=> Cobalt-precorrin 7 + S-Adenosyl-L-homocysteine + CO2 (R07774, EC 2.1.1.196). Catalysed by precorrin-6B C5,15-methyltransferase / cobalt-precorrin-6B C5,C15-methyltransferase: cbiE.
11. Cobalt-precorrin 7 <=> Cobalt-precorrin 8. Cobalt-precorrin 7 + S-Adenosyl-L-methionine <=> Cobalt-precorrin 8 + S-Adenosyl-L-homocysteine (R07775, EC 2.1.1.289). Catalysed by precorrin-6B C5,15-methyltransferase / cobalt-precorrin-6B C5,C15-methyltransferase: cbiE.
12. Cobalt-precorrin 8 <=> Cobyrinate (R05814, EC 5.4.99.60). Catalysed by precorrin-8X/cobalt-precorrin-8 methylmutase: M9799_12100.
13. Cobyrinate <=> Cob(II)yrinate a,c diamide. Cobyrinate + 2 L-Glutamine + 2 ATP + 2 H2O <=> Cob(II)yrinate a,c diamide + 2 L-Glutamate + 2 ADP + 2 Orthophosphate (R05815, EC 6.3.5.11). Catalysed by cobyrinic acid a,c-diamide synthase: M9799_00050, M9799_02015.

## Reaction sequence 54 (genes listed for only part of it)
1. UDP-N-acetyl-alpha-D-glucosamine <=> UDP-3-O-(3-hydroxytetradecanoyl)-N-acetylglucosamine. (3R)-3-Hydroxytetradecanoyl-[acyl-carrier protein] + UDP-N-acetyl-alpha-D-glucosamine <=> Acyl-carrier protein + UDP-3-O-(3-hydroxytetradecanoyl)-N-acetylglucosamine (R04567, EC 2.3.1.129). Catalysed by UDP-N-acetylglucosamine acyltransferase: lpxA (M9799_02795).
2. UDP-3-O-(3-hydroxytetradecanoyl)-N-acetylglucosamine <=> UDP-3-O-(3-hydroxytetradecanoyl)-D-glucosamine. UDP-3-O-(3-hydroxytetradecanoyl)-N-acetylglucosamine + H2O <=> UDP-3-O-(3-hydroxytetradecanoyl)-D-glucosamine + Acetate (R04587, EC 3.5.1.108). Catalysed by UDP-3-O-[3-hydroxymyristoyl] N-acetylglucosamine deacetylase: lpxC (M9799_10710).
3. UDP-3-O-(3-hydroxytetradecanoyl)-D-glucosamine <=> UDP-2,3-bis(3-hydroxytetradecanoyl)glucosamine. UDP-3-O-(3-hydroxytetradecanoyl)-D-glucosamine + (3R)-3-Hydroxytetradecanoyl-[acyl-carrier protein] <=> UDP-2,3-bis(3-hydroxytetradecanoyl)glucosamine + Acyl-carrier protein (R04550, EC 2.3.1.191). Catalysed by UDP-3-O-[3-hydroxymyristoyl] glucosamine N-acyltransferase: lpxD (M9799_02805).
4. UDP-2,3-bis(3-hydroxytetradecanoyl)glucosamine <=> Lipid X. UDP-2,3-bis(3-hydroxytetradecanoyl)glucosamine + H2O <=> UMP + Lipid X (R04549, EC 3.6.1.54). Catalysed by UDP-2,3-diacylglucosamine hydrolase: M9799_13685.
5. UDP-2,3-bis(3-hydroxytetradecanoyl)glucosamine + Lipid X <=> Lipid A disaccharide. UDP-2,3-bis(3-hydroxytetradecanoyl)glucosamine + Lipid X <=> UDP + Lipid A disaccharide (R04606, EC 2.4.1.182). Catalysed by lipid-A-disaccharide synthase: lpxB (M9799_02790).
6. Lipid A disaccharide <=> 2,3,2'3'-Tetrakis(3-hydroxytetradecanoyl)-D-glucosaminyl-1,6-beta-D-glucosamine 1,4'-bisphosphate. ATP + Lipid A disaccharide <=> ADP + 2,3,2'3'-Tetrakis(3-hydroxytetradecanoyl)-D-glucosaminyl-1,6-beta-D-glucosamine 1,4'-bisphosphate (R04657, EC 2.7.1.130). Catalysed by tetraacyldisaccharide 4'-kinase: lpxK (M9799_15790).
7. 2,3,2'3'-Tetrakis(3-hydroxytetradecanoyl)-D-glucosaminyl-1,6-beta-D-glucosamine 1,4'-bisphosphate <=> 3-Deoxy-D-manno-octulosonyl-lipid IV(A). 2,3,2'3'-Tetrakis(3-hydroxytetradecanoyl)-D-glucosaminyl-1,6-beta-D-glucosamine 1,4'-bisphosphate + CMP-3-deoxy-D-manno-octulosonate <=> 3-Deoxy-D-manno-octulosonyl-lipid IV(A) + CMP (R04658, EC 2.4.99.12). Catalysed by 3-deoxy-D-manno-octulosonic-acid transferase: M9799_16260.
8. 3-Deoxy-D-manno-octulosonyl-lipid IV(A) <=> KDO2-lipid IVA. 3-Deoxy-D-manno-octulosonyl-lipid IV(A) + CMP-3-deoxy-D-manno-octulosonate <=> KDO2-lipid IVA + CMP (R05074, EC 2.4.99.13). Catalysed by 3-deoxy-D-manno-octulosonic-acid transferase: M9799_16260.
9. KDO2-lipid IVA <=> Lauroyl-KDO2-lipid IV(A). Dodecanoyl-[acyl-carrier protein] + KDO2-lipid IVA <=> Lauroyl-KDO2-lipid IV(A) + Acyl-carrier protein (R05146, EC 2.3.1.241). Catalysed by Kdo2-lipid IVA lauroyltransferase/acyltransferase: M9799_05710, M9799_05715.
10. Lauroyl-KDO2-lipid IV(A) <=> KDO2-lipid A. Reaction R05075. No gene is listed for this step.

## Reaction sequence 55 (genes listed for only part of it)
1. alpha-D-Glucose <=> alpha-D-Glucose 6-phosphate. Reaction R01786 or R02189 or R09085. No gene is listed for this step.
2. alpha-D-Glucose 6-phosphate <=> D-Fructose 6-phosphate (R13199, EC 5.3.1.9). Catalysed by glucose-6-phosphate isomerase: pgi (M9799_05810).
3. D-Fructose 6-phosphate <=> D-Fructose 1,6-bisphosphate. ATP + D-Fructose 6-phosphate <=> ADP + D-Fructose 1,6-bisphosphate (R00756, EC 2.7.1.11). Catalysed by ATP-dependent phosphofructokinase / diphosphate-dependent phosphofructokinase: M9799_12345.
4. D-Fructose 1,6-bisphosphate <=> Glycerone phosphate + D-Glyceraldehyde 3-phosphate. Reaction R01068 (fba), as in step 7 of reaction sequence 12.
5. Glycerone phosphate <=> D-Glyceraldehyde 3-phosphate. Reaction R01015 (tpiA), as in step 6 of reaction sequence 12.
6. D-Glyceraldehyde 3-phosphate <=> 3-Phospho-D-glyceroyl phosphate. Reaction R01061 (gap), as in step 5 of reaction sequence 12.
7. 3-Phospho-D-glyceroyl phosphate <=> 3-Phospho-D-glycerate. Reaction R01512 (M9799_08745), as in step 4 of reaction sequence 12.
8. 3-Phospho-D-glycerate <=> 2-Phospho-D-glycerate. Reaction R01518 (gpmA, M9799_10100), as in step 3 of reaction sequence 12.
9. 2-Phospho-D-glycerate <=> Phosphoenolpyruvate. Reaction R00658 (eno), as in step 2 of reaction sequence 12.
10. Phosphoenolpyruvate <=> Pyruvate. ATP + Pyruvate <=> ADP + Phosphoenolpyruvate (R00200, EC 2.7.1.40). Catalysed by pyruvate kinase: pyk (M9799_09130).

## Reaction sequence 56 (genes listed for only part of it)
1. Acetyl-CoA <=> Pyruvate. Reaction R01196 or R10866. No gene is listed for this step.
2. Pyruvate <=> Phosphoenolpyruvate. ATP + Pyruvate + H2O <=> AMP + Phosphoenolpyruvate + Orthophosphate (R00199, EC 2.7.9.2). Catalysed by pyruvate, water dikinase: ppsA (M9799_03545).
3. Phosphoenolpyruvate <=> Oxaloacetate. Orthophosphate + Oxaloacetate <=> H2O + Phosphoenolpyruvate + CO2 (R00345, EC 4.1.1.31). Catalysed by phosphoenolpyruvate carboxylase: ppc (M9799_12960).
4. Oxaloacetate <=> (S)-Malate. Reaction R00342 (M9799_13355), as in step 10 of reaction sequence 3.
5. (S)-Malate <=> Fumarate. Reaction R01082 (M9799_00185, M9799_02140, fumC), as in step 9 of reaction sequence 3.
6. Fumarate <=> Succinate. Reaction R02164 (sdhA, M9799_13330, sdhC, sdhD), as in step 8 of reaction sequence 3.
7. Succinate <=> Succinyl-CoA. Reaction R00405 (sucD, sucC), as in step 7 of reaction sequence 3.
8. Succinyl-CoA <=> 2-Oxoglutarate. Reaction R01197. No gene is listed for this step.
9. 2-Oxoglutarate <=> Isocitrate. Reaction R00267 (M9799_15815, icd), as in step 3 of reaction sequence 3.
10. Isocitrate <=> cis-Aconitate. Reaction R01900 (acnB, M9799_13380), as in step 2 of reaction sequence 3.
11. cis-Aconitate <=> Citrate. Reaction R01325 (acnB, M9799_13380), as in step 2 of reaction sequence 3.
12. Citrate <=> (3S)-Citryl-CoA. Reaction R01322. No gene is listed for this step.
13. (3S)-Citryl-CoA <=> Oxaloacetate + Acetyl-CoA. Reaction R00354. No gene is listed for this step.

## Reaction sequence 57
1. Malonyl-[acyl-carrier protein] <=> Malonyl-[acp] methyl ester. S-Adenosyl-L-methionine + Malonyl-[acyl-carrier protein] <=> S-Adenosyl-L-homocysteine + Malonyl-[acp] methyl ester (R09543, EC 2.1.1.197). Catalysed by malonyl-CoA O-methyltransferase: M9799_11450.
2. Malonyl-[acp] methyl ester <=> 3-Ketoglutaryl-[acp] methyl ester. Malonyl-[acp] methyl ester + Malonyl-[acyl-carrier protein] <=> 3-Ketoglutaryl-[acp] methyl ester + CO2 + Acyl-carrier protein (R10115, EC 2.3.1.179, 2.3.1.41). Catalysed by 3-oxoacyl-[acyl-carrier-protein] synthase I: fabB; 3-oxoacyl-[acyl-carrier-protein] synthase II: fabF.
3. 3-Ketoglutaryl-[acp] methyl ester <=> 3-Hydroxyglutaryl-[acp] methyl ester. 3-Ketoglutaryl-[acp] methyl ester + NADPH + H+ <=> 3-Hydroxyglutaryl-[acp] methyl ester + NADP+ (R10116, EC 1.1.1.100). Catalysed by 3-oxoacyl-[acyl-carrier protein] reductase: fabG, M9799_04815, M9799_07790, M9799_14995, M9799_17885, M9799_17905.
4. 3-Hydroxyglutaryl-[acp] methyl ester <=> Enoylglutaryl-[acp] methyl ester. 3-Hydroxyglutaryl-[acp] methyl ester <=> Enoylglutaryl-[acp] methyl ester + H2O (R10117, EC 4.2.1.59). Catalysed by 3-hydroxyacyl-[acyl-carrier-protein] dehydratase: fabZ.
5. Enoylglutaryl-[acp] methyl ester <=> Glutaryl-[acp] methyl ester. Enoylglutaryl-[acp] methyl ester + NADPH + H+ <=> Glutaryl-[acp] methyl ester + NADP+ (R10118, EC 1.3.1.10). Catalysed by enoyl-[acyl-carrier protein] reductase I: fabI.
6. Glutaryl-[acp] methyl ester <=> 3-Ketopimeloyl-[acp] methyl ester. Glutaryl-[acp] methyl ester + Malonyl-[acyl-carrier protein] <=> 3-Ketopimeloyl-[acp] methyl ester + CO2 + Acyl-carrier protein (R10119, EC 2.3.1.179, 2.3.1.41). Catalysed by 3-oxoacyl-[acyl-carrier-protein] synthase I: fabB; 3-oxoacyl-[acyl-carrier-protein] synthase II: fabF.
7. 3-Ketopimeloyl-[acp] methyl ester <=> 3-Hydroxypimeloyl-[acp] methyl ester. 3-Ketopimeloyl-[acp] methyl ester + NADPH + H+ <=> 3-Hydroxypimeloyl-[acp] methyl ester + NADP+ (R10120, EC 1.1.1.100). Catalysed by 3-oxoacyl-[acyl-carrier protein] reductase: fabG, M9799_04815, M9799_07790, M9799_14995, M9799_17885, M9799_17905.

Name of this pathway: Metabolic pathways - Comamonas endophytica
KEGG pathway cenp01100
